One subsystem of filtered-Reactions.tbl (DriesClose/Validation-PaRMMoSaHN), a genome-scale metabolic model of an organism or community that the file does not name: 16 reactions and 3 genes.

1. cellobiose glucohydrolase, EC 3.2.1.21
   H2O + CELB => 2 beta-D-Glucose  (cytosol)
   Genes: BPNJPA_02445 or BPNJPA_09500

2. cellobiose glucohydrolase, EC 3.2.1.21
   H2O + CELB => 2 D-Glucose  (cytosol)
   Genes: BPNJPA_02445 or BPNJPA_09500

3. beta-glucosidase (methyl-alpha-D-glucoside), EC 3.2.1.21
   H2O + alpha-Methyl-D-glucoside <=> D-Glucose + Methanol  (cytosol)
   Genes: BPNJPA_02445 or BPNJPA_09500

4. beta-glucosidase, EC 3.2.1.21
   H2O + beta-Methylglucoside <=> D-Glucose + Methanol  (cytosol)
   Genes: BPNJPA_02445 or BPNJPA_09500

5. beta-D-Glucosyl-2-coumarinate glucohydrolase, EC 3.2.1.21
   H2O + beta-D-Glucosyl-2-coumarinate => D-Glucose + 2-Coumarinate  (cytosol)
   Genes: BPNJPA_02445 or BPNJPA_09500

6. D-Glucoside glucohydrolase, EC 3.2.1.21
   H2O + D-Glucoside => D-Glucose + ROH  (cytosol)
   Genes: BPNJPA_02445 or BPNJPA_09500

7. Cyanoglycoside glucohydrolase, EC 3.2.1.21
   H2O + Cyanoglycoside => D-Glucose + Cyanohydrin  (cytosol)
   Genes: BPNJPA_02445 or BPNJPA_09500

8. cellobiose glucohydrolase, EC 3.2.1.21
   H2O + beta-Cellobiose => 2 beta-D-Glucose  (cytosol)
   Genes: BPNJPA_02445 or BPNJPA_09500

9. cellobiose glucohydrolase, EC 3.2.1.21
   H2O + alpha-Cellobiose => 2 ALPHA-D-GLUCOSE  (cytosol)
   Genes: BPNJPA_02445 or BPNJPA_09500

10. Cyanoglycoside glucohydrolase, EC 3.2.1.21
   H2O + Cyanoglycoside => beta-D-Glucose + Cyanohydrin  (cytosol)
   Genes: BPNJPA_02445 or BPNJPA_09500

11. Cyanoglycoside glucohydrolase, EC 3.2.1.21
   H2O + Cyanoglycoside => Cyanohydrin + ALPHA-D-GLUCOSE  (cytosol)
   Genes: BPNJPA_02445 or BPNJPA_09500

12. beta-D-Glucosyl-2-coumarinate glucohydrolase, EC 3.2.1.21
   H2O + beta-D-Glucosyl-2-coumarinate => beta-D-Glucose + 2-Coumarinate  (cytosol)
   Genes: BPNJPA_02445 or BPNJPA_09500

13. beta-D-Glucosyl-2-coumarinate glucohydrolase, EC 3.2.1.21
   H2O + beta-D-Glucosyl-2-coumarinate => 2-Coumarinate + ALPHA-D-GLUCOSE  (cytosol)
   Genes: BPNJPA_02445 or BPNJPA_09500

14. 1,4-beta-D-Glucan glucohydrolase, EC 3.2.1.21
   H2O + Cellulose => beta-D-Glucose  (cytosol)
   Genes: BPNJPA_02445 or BPNJPA_09500

15. Exo-cellulase, EC 3.2.1.4
   H2O + 4 Cellulose => Cellotetraose  (extracellular space)
   Genes: BPNJPA_02120

16. Extracellular cellulose degradation, EC 3.2.1.21
   499 H2O + Cellulose-e0 => 500 D-Glucose  (extracellular space)
   Genes: BPNJPA_02445 or BPNJPA_09500

Genes: BPNJPA_02445, BPNJPA_09500, BPNJPA_02120

Subsystem: cellulose degradation II (fungi)